One subsystem of Theobroma_cacao_SEED_model (dengxiao01/model_contorl), a genome-scale metabolic model of Theobroma cacao: 5 reactions and 4 genes.
The model file names no subsystems; reactions are grouped by the subsystem or pathway that their identifiers have in BiGG, VMH, KEGG or MetaCyc, so a group may be only a fragment of its pathway.

reaction | equation | compartment | EC | gene rule | PMID
RXN0-1132 | NAD + Pyruvate-dehydrogenase-dihydrolipoate <=> NADH + H+ + Pyruvate-dehydrogenase-lipoate | nucleus_0 | 1.8.1.4 | Thecc1EG021331t2 | -
dihydrolipoyl acetyltransferase d0 | CoA + Pyruvate-dehydrogenase-acetylDHlipoyl => Acetyl-CoA + Pyruvate-dehydrogenase-dihydrolipoate | stroma_0 | 2.3.1.12 | Thecc1EG036333t1 or Thecc1EG029081t1 or Thecc1EG011824t2 | -
RXN0-1132 | NAD + Pyruvate-dehydrogenase-dihydrolipoate <=> NADH + H+ + Pyruvate-dehydrogenase-lipoate | stroma_0 | 1.8.1.4 | Thecc1EG021331t2 | -
dihydrolipoyl acetyltransferase m0 | CoA + Pyruvate-dehydrogenase-acetylDHlipoyl => Acetyl-CoA + Pyruvate-dehydrogenase-dihydrolipoate | mitochondria_0 | 2.3.1.12 | Thecc1EG036333t1 or Thecc1EG029081t1 or Thecc1EG011824t2 | -
RXN0-1132 | NAD + Pyruvate-dehydrogenase-dihydrolipoate <=> NADH + H+ + Pyruvate-dehydrogenase-lipoate | mitochondria_0 | 1.8.1.4 | Thecc1EG021331t2 | -

Genes: Thecc1EG021331t2, Thecc1EG036333t1, Thecc1EG029081t1, Thecc1EG011824t2

Subsystem: superpathway of acetyl-CoA biosynthesis